B_thetaiotaomicron (behzadk/ParaGEM): Mannan Metabolism
Organism: an organism or community that the file does not name
3 reactions and 1 gene.
The model file names no subsystems; reactions are grouped by the subsystem or pathway that their identifiers have in BiGG, VMH, KEGG or MetaCyc, so a group may be only a fragment of its pathway.

- H2O + Mannotetraose → D-Mannose + Mannotriose (beta-1,4) in the cytosol. Mannase, encoded by AAO75565_1.
- H2O + Mannotriose (beta-1,4) → D-Mannose + Mannobiose (beta-1,4) in the cytosol. Mannase, encoded by AAO75565_1.
- H2O + Mannobiose (beta-1,4) → 2 D-Mannose in the cytosol. Mannase, encoded by AAO75565_1.